AGORA2 Lactobacillus johnsonii ATCC 33200: Squalene and cholesterol synthesis
Organism: Lactobacillus johnsonii ATCC 33200
6 reactions and 13 genes.
Reactions are grouped by the subsystem they have in other AGORA2 strains.

reaction | equation | compartment | EC | gene rule | PMID
Hydroxymethylglutaryl CoA reductase (ir) | 2 H+ + Hydroxymethylglutaryl-CoA + 2 NADH → CoA + (R)-mevalonate + 2 NAD+ | cytoplasm | 1.1.1.88 | WP_004893782.1 or FC22_RS04110 | -
Mevalonate Kinase (ATP) Cytosol | ATP + (R)-mevalonate → (R)-5-phosphonatomevalonate(3-) + ADP + H+ | cytoplasm | - | FC22_RS00690 or WP_004894905.1 or FC22_RS07315 or WP_004896322.1 | -
Phosphomevalonate Kinase, Cytosol | (R)-5-phosphonatomevalonate(3-) + ATP → (R)-5-Diphosphomevalonate + ADP | cytoplasm | - | WP_012846136.1 or FC22_RS00700 | -
Diphosphomevalonate Decarboxylase, Cytosol | (R)-5-Diphosphomevalonate + ATP → ADP + CO2 + Isopentenyl diphosphate + phosphate | cytoplasm | - | WP_004894908.1 or FC22_RS00695 | -
Isopentenyl-Diphosphate D-Isomerase | Isopentenyl diphosphate ⇌ Dimethylallyl diphosphate | cytoplasm | 5.3.3.2 | FC22_RS00705 | -
Hydroxymethylglutaryl CoA synthase | CoA + H+ + Hydroxymethylglutaryl-CoA ⇌ Acetoacetyl-CoA + Acetyl-CoA + H2O | cytoplasm | 2.3.3.10 | FC22_RS04115 or WP_004893785.1 | -